paracetamol_body_flat (matthiaskoenig/sbmlutils): Transport
Organism: an organism or community that the file does not name
102 reactions.
The model file names no subsystems; reactions are grouped by the subsystem or pathway that their identifiers have in BiGG, VMH, KEGG or MetaCyc, so a group may be only a fragment of its pathway.

1. LI__APAPGLUEXP
   paracetamol glucuronide [li tissue] <=> paracetamol glucuronide (liver) [li blood]

2. outflow liver paracetamol glucuronide (Flow_li_ve_apapglu)
   paracetamol glucuronide (liver) [li blood] => paracetamol glucuronide (venous blood) [venous blood]

3. inflow lung paracetamol glucuronide (Flow_ve_lu_apapglu)
   paracetamol glucuronide (venous blood) [venous blood] => paracetamol glucuronide (lung) [lu blood]

4. outflow lung paracetamol glucuronide (Flow_lu_ar_apapglu)
   paracetamol glucuronide (lung) [lu blood] => paracetamol glucuronide (arterial blood) [arterial blood]

5. inflow gut paracetamol glucuronide (Flow_ar_gu_apapglu)
   paracetamol glucuronide (arterial blood) [arterial blood] => paracetamol glucuronide (gut) [gu blood]

6. outflow gut paracetamol glucuronide (Flow_gu_li_apapglu)
   paracetamol glucuronide (gut) [gu blood] => paracetamol glucuronide (liver) [li blood]

7. inflow kidney paracetamol glucuronide (Flow_ar_ki_apapglu)
   paracetamol glucuronide (arterial blood) [arterial blood] => paracetamol glucuronide (kidney) [ki blood]

8. outflow kidney paracetamol glucuronide (Flow_ki_ve_apapglu)
   paracetamol glucuronide (kidney) [ki blood] => paracetamol glucuronide (venous blood) [venous blood]

9. KI__APAPGLUIM
   paracetamol glucuronide (kidney) [ki blood] <=> paracetamol glucuronide [ki tissue]

10. KI__APAPGLUEXP
   paracetamol glucuronide [ki tissue] <=> paracetamol glucuronide (urine) [urine]

11. inflow liver paracetamol glucuronide (Flow_ar_li_apapglu)
   paracetamol glucuronide (arterial blood) [arterial blood] => paracetamol glucuronide (liver) [li blood]

12. inflow pancreas paracetamol glucuronide (Flow_ar_pa_apapglu)
   paracetamol glucuronide (arterial blood) [arterial blood] => paracetamol glucuronide (pancreas) [pa blood]

13. outflow pancreas paracetamol glucuronide (Flow_pa_li_apapglu)
   paracetamol glucuronide (pancreas) [pa blood] => paracetamol glucuronide (liver) [li blood]

14. inflow spleen paracetamol glucuronide (Flow_ar_sp_apapglu)
   paracetamol glucuronide (arterial blood) [arterial blood] => paracetamol glucuronide (spleen) [sp blood]

15. outflow spleen paracetamol glucuronide (Flow_sp_li_apapglu)
   paracetamol glucuronide (spleen) [sp blood] => paracetamol glucuronide (liver) [li blood]

16. inflow rest paracetamol glucuronide (Flow_ar_re_apapglu)
   paracetamol glucuronide (arterial blood) [arterial blood] => paracetamol glucuronide (rest) [re blood]

17. outflow rest paracetamol glucuronide (Flow_re_ve_apapglu)
   paracetamol glucuronide (rest) [re blood] => paracetamol glucuronide (venous blood) [venous blood]

18. LI__APAPSULEXP
   paracetamol sulfate [li tissue] <=> paracetamol sulfate (liver) [li blood]

19. outflow liver paracetamol sulfate (Flow_li_ve_apapsul)
   paracetamol sulfate (liver) [li blood] => paracetamol sulfate (venous blood) [venous blood]

20. inflow lung paracetamol sulfate (Flow_ve_lu_apapsul)
   paracetamol sulfate (venous blood) [venous blood] => paracetamol sulfate (lung) [lu blood]

21. outflow lung paracetamol sulfate (Flow_lu_ar_apapsul)
   paracetamol sulfate (lung) [lu blood] => paracetamol sulfate (arterial blood) [arterial blood]

22. inflow gut paracetamol sulfate (Flow_ar_gu_apapsul)
   paracetamol sulfate (arterial blood) [arterial blood] => paracetamol sulfate (gut) [gu blood]

23. outflow gut paracetamol sulfate (Flow_gu_li_apapsul)
   paracetamol sulfate (gut) [gu blood] => paracetamol sulfate (liver) [li blood]

24. inflow kidney paracetamol sulfate (Flow_ar_ki_apapsul)
   paracetamol sulfate (arterial blood) [arterial blood] => paracetamol sulfate (kidney) [ki blood]

25. outflow kidney paracetamol sulfate (Flow_ki_ve_apapsul)
   paracetamol sulfate (kidney) [ki blood] => paracetamol sulfate (venous blood) [venous blood]

26. KI__APAPSULIM
   paracetamol sulfate (kidney) [ki blood] <=> paracetamol sulfate [ki tissue]

27. KI__APAPSULEXP
   paracetamol sulfate [ki tissue] <=> paracetamol sulfate (urine) [urine]

28. inflow liver paracetamol sulfate (Flow_ar_li_apapsul)
   paracetamol sulfate (arterial blood) [arterial blood] => paracetamol sulfate (liver) [li blood]

29. inflow pancreas paracetamol sulfate (Flow_ar_pa_apapsul)
   paracetamol sulfate (arterial blood) [arterial blood] => paracetamol sulfate (pancreas) [pa blood]

30. outflow pancreas paracetamol sulfate (Flow_pa_li_apapsul)
   paracetamol sulfate (pancreas) [pa blood] => paracetamol sulfate (liver) [li blood]

31. inflow spleen paracetamol sulfate (Flow_ar_sp_apapsul)
   paracetamol sulfate (arterial blood) [arterial blood] => paracetamol sulfate (spleen) [sp blood]

32. outflow spleen paracetamol sulfate (Flow_sp_li_apapsul)
   paracetamol sulfate (spleen) [sp blood] => paracetamol sulfate (liver) [li blood]

33. inflow rest paracetamol sulfate (Flow_ar_re_apapsul)
   paracetamol sulfate (arterial blood) [arterial blood] => paracetamol sulfate (rest) [re blood]

34. outflow rest paracetamol sulfate (Flow_re_ve_apapsul)
   paracetamol sulfate (rest) [re blood] => paracetamol sulfate (venous blood) [venous blood]

35. LI__APAPCYSEXP
   paracetamol cysteine [li tissue] <=> paracetamol cysteine (liver) [li blood]

36. outflow liver paracetamol cysteine (Flow_li_ve_apapcys)
   paracetamol cysteine (liver) [li blood] => paracetamol cysteine (venous blood) [venous blood]

37. inflow lung paracetamol cysteine (Flow_ve_lu_apapcys)
   paracetamol cysteine (venous blood) [venous blood] => paracetamol cysteine (lung) [lu blood]

38. outflow lung paracetamol cysteine (Flow_lu_ar_apapcys)
   paracetamol cysteine (lung) [lu blood] => paracetamol cysteine (arterial blood) [arterial blood]

39. inflow gut paracetamol cysteine (Flow_ar_gu_apapcys)
   paracetamol cysteine (arterial blood) [arterial blood] => paracetamol cysteine (gut) [gu blood]

40. outflow gut paracetamol cysteine (Flow_gu_li_apapcys)
   paracetamol cysteine (gut) [gu blood] => paracetamol cysteine (liver) [li blood]

41. inflow kidney paracetamol cysteine (Flow_ar_ki_apapcys)
   paracetamol cysteine (arterial blood) [arterial blood] => paracetamol cysteine (kidney) [ki blood]

42. outflow kidney paracetamol cysteine (Flow_ki_ve_apapcys)
   paracetamol cysteine (kidney) [ki blood] => paracetamol cysteine (venous blood) [venous blood]

43. KI__APAPCYSIM
   paracetamol cysteine (kidney) [ki blood] <=> paracetamol cysteine [ki tissue]

44. KI__APAPCYSEXP
   paracetamol cysteine [ki tissue] <=> paracetamol cysteine (urine) [urine]

45. inflow liver paracetamol cysteine (Flow_ar_li_apapcys)
   paracetamol cysteine (arterial blood) [arterial blood] => paracetamol cysteine (liver) [li blood]

46. inflow pancreas paracetamol cysteine (Flow_ar_pa_apapcys)
   paracetamol cysteine (arterial blood) [arterial blood] => paracetamol cysteine (pancreas) [pa blood]

47. outflow pancreas paracetamol cysteine (Flow_pa_li_apapcys)
   paracetamol cysteine (pancreas) [pa blood] => paracetamol cysteine (liver) [li blood]

48. inflow spleen paracetamol cysteine (Flow_ar_sp_apapcys)
   paracetamol cysteine (arterial blood) [arterial blood] => paracetamol cysteine (spleen) [sp blood]

49. outflow spleen paracetamol cysteine (Flow_sp_li_apapcys)
   paracetamol cysteine (spleen) [sp blood] => paracetamol cysteine (liver) [li blood]

50. inflow rest paracetamol cysteine (Flow_ar_re_apapcys)
   paracetamol cysteine (arterial blood) [arterial blood] => paracetamol cysteine (rest) [re blood]

51. outflow rest paracetamol cysteine (Flow_re_ve_apapcys)
   paracetamol cysteine (rest) [re blood] => paracetamol cysteine (venous blood) [venous blood]

52. LI__APAPGSHEXP
   paracetamol glutathione [li tissue] <=> paracetamol glutathione (liver) [li blood]

53. outflow liver paracetamol glutathione (Flow_li_ve_apapgsh)
   paracetamol glutathione (liver) [li blood] => paracetamol glutathione (venous blood) [venous blood]

54. inflow lung paracetamol glutathione (Flow_ve_lu_apapgsh)
   paracetamol glutathione (venous blood) [venous blood] => paracetamol glutathione (lung) [lu blood]

55. outflow lung paracetamol glutathione (Flow_lu_ar_apapgsh)
   paracetamol glutathione (lung) [lu blood] => paracetamol glutathione (arterial blood) [arterial blood]

56. inflow gut paracetamol glutathione (Flow_ar_gu_apapgsh)
   paracetamol glutathione (arterial blood) [arterial blood] => paracetamol glutathione (gut) [gu blood]

57. outflow gut paracetamol glutathione (Flow_gu_li_apapgsh)
   paracetamol glutathione (gut) [gu blood] => paracetamol glutathione (liver) [li blood]

58. inflow kidney paracetamol glutathione (Flow_ar_ki_apapgsh)
   paracetamol glutathione (arterial blood) [arterial blood] => paracetamol glutathione (kidney) [ki blood]

59. outflow kidney paracetamol glutathione (Flow_ki_ve_apapgsh)
   paracetamol glutathione (kidney) [ki blood] => paracetamol glutathione (venous blood) [venous blood]

60. KI__APAPGSHIM
   paracetamol glutathione (kidney) [ki blood] <=> paracetamol glutathione [ki tissue]

61. KI__APAPGSHEXP
   paracetamol glutathione [ki tissue] <=> paracetamol glutathione (urine) [urine]

62. inflow liver paracetamol glutathione (Flow_ar_li_apapgsh)
   paracetamol glutathione (arterial blood) [arterial blood] => paracetamol glutathione (liver) [li blood]

63. inflow pancreas paracetamol glutathione (Flow_ar_pa_apapgsh)
   paracetamol glutathione (arterial blood) [arterial blood] => paracetamol glutathione (pancreas) [pa blood]

64. outflow pancreas paracetamol glutathione (Flow_pa_li_apapgsh)
   paracetamol glutathione (pancreas) [pa blood] => paracetamol glutathione (liver) [li blood]

65. inflow spleen paracetamol glutathione (Flow_ar_sp_apapgsh)
   paracetamol glutathione (arterial blood) [arterial blood] => paracetamol glutathione (spleen) [sp blood]

66. outflow spleen paracetamol glutathione (Flow_sp_li_apapgsh)
   paracetamol glutathione (spleen) [sp blood] => paracetamol glutathione (liver) [li blood]

67. inflow rest paracetamol glutathione (Flow_ar_re_apapgsh)
   paracetamol glutathione (arterial blood) [arterial blood] => paracetamol glutathione (rest) [re blood]

68. outflow rest paracetamol glutathione (Flow_re_ve_apapgsh)
   paracetamol glutathione (rest) [re blood] => paracetamol glutathione (venous blood) [venous blood]

69. LI__APAPMEREXP
   paracetamol mercapturate [li tissue] <=> paracetamol mercapturate (liver) [li blood]

70. outflow liver paracetamol mercapturate (Flow_li_ve_apapmer)
   paracetamol mercapturate (liver) [li blood] => paracetamol mercapturate (venous blood) [venous blood]

71. inflow lung paracetamol mercapturate (Flow_ve_lu_apapmer)
   paracetamol mercapturate (venous blood) [venous blood] => paracetamol mercapturate (lung) [lu blood]

72. outflow lung paracetamol mercapturate (Flow_lu_ar_apapmer)
   paracetamol mercapturate (lung) [lu blood] => paracetamol mercapturate (arterial blood) [arterial blood]

73. inflow gut paracetamol mercapturate (Flow_ar_gu_apapmer)
   paracetamol mercapturate (arterial blood) [arterial blood] => paracetamol mercapturate (gut) [gu blood]

74. outflow gut paracetamol mercapturate (Flow_gu_li_apapmer)
   paracetamol mercapturate (gut) [gu blood] => paracetamol mercapturate (liver) [li blood]

75. inflow kidney paracetamol mercapturate (Flow_ar_ki_apapmer)
   paracetamol mercapturate (arterial blood) [arterial blood] => paracetamol mercapturate (kidney) [ki blood]

76. outflow kidney paracetamol mercapturate (Flow_ki_ve_apapmer)
   paracetamol mercapturate (kidney) [ki blood] => paracetamol mercapturate (venous blood) [venous blood]

77. KI__APAPMERIM
   paracetamol mercapturate (kidney) [ki blood] <=> paracetamol mercapturate [ki tissue]

78. KI__APAPMEREXP
   paracetamol mercapturate [ki tissue] <=> paracetamol mercapturate (urine) [urine]

79. inflow liver paracetamol mercapturate (Flow_ar_li_apapmer)
   paracetamol mercapturate (arterial blood) [arterial blood] => paracetamol mercapturate (liver) [li blood]

80. inflow pancreas paracetamol mercapturate (Flow_ar_pa_apapmer)
   paracetamol mercapturate (arterial blood) [arterial blood] => paracetamol mercapturate (pancreas) [pa blood]

81. outflow pancreas paracetamol mercapturate (Flow_pa_li_apapmer)
   paracetamol mercapturate (pancreas) [pa blood] => paracetamol mercapturate (liver) [li blood]

82. inflow spleen paracetamol mercapturate (Flow_ar_sp_apapmer)
   paracetamol mercapturate (arterial blood) [arterial blood] => paracetamol mercapturate (spleen) [sp blood]

83. outflow spleen paracetamol mercapturate (Flow_sp_li_apapmer)
   paracetamol mercapturate (spleen) [sp blood] => paracetamol mercapturate (liver) [li blood]

84. inflow rest paracetamol mercapturate (Flow_ar_re_apapmer)
   paracetamol mercapturate (arterial blood) [arterial blood] => paracetamol mercapturate (rest) [re blood]

85. outflow rest paracetamol mercapturate (Flow_re_ve_apapmer)
   paracetamol mercapturate (rest) [re blood] => paracetamol mercapturate (venous blood) [venous blood]

86. inflow gut paracetamol (Flow_ar_gu_apap)
   paracetamol (arterial blood) [arterial blood] => paracetamol (gut) [gu blood]

87. outflow gut paracetamol (Flow_gu_li_apap)
   paracetamol (gut) [gu blood] => paracetamol (liver) [li blood]

88. outflow liver paracetamol (Flow_li_ve_apap)
   paracetamol (liver) [li blood] => paracetamol (venous blood) [venous blood]

89. inflow lung paracetamol (Flow_ve_lu_apap)
   paracetamol (venous blood) [venous blood] => paracetamol (lung) [lu blood]

90. outflow lung paracetamol (Flow_lu_ar_apap)
   paracetamol (lung) [lu blood] => paracetamol (arterial blood) [arterial blood]

91. inflow kidney paracetamol (Flow_ar_ki_apap)
   paracetamol (arterial blood) [arterial blood] => paracetamol (kidney) [ki blood]

92. outflow kidney paracetamol (Flow_ki_ve_apap)
   paracetamol (kidney) [ki blood] => paracetamol (venous blood) [venous blood]

93. KI__APAPIM
   paracetamol (kidney) [ki blood] <=> paracetamol [ki tissue]

94. KI__APAPEXP
   paracetamol [ki tissue] <=> paracetamol (urine) [urine]

95. inflow liver paracetamol (Flow_ar_li_apap)
   paracetamol (arterial blood) [arterial blood] => paracetamol (liver) [li blood]

96. LI__APAPIM
   paracetamol (liver) [li blood] <=> paracetamol [li tissue]

97. inflow pancreas paracetamol (Flow_ar_pa_apap)
   paracetamol (arterial blood) [arterial blood] => paracetamol (pancreas) [pa blood]

98. outflow pancreas paracetamol (Flow_pa_li_apap)
   paracetamol (pancreas) [pa blood] => paracetamol (liver) [li blood]

99. inflow spleen paracetamol (Flow_ar_sp_apap)
   paracetamol (arterial blood) [arterial blood] => paracetamol (spleen) [sp blood]

100. outflow spleen paracetamol (Flow_sp_li_apap)
   paracetamol (spleen) [sp blood] => paracetamol (liver) [li blood]

101. inflow rest paracetamol (Flow_ar_re_apap)
   paracetamol (arterial blood) [arterial blood] => paracetamol (rest) [re blood]

102. outflow rest paracetamol (Flow_re_ve_apap)
   paracetamol (rest) [re blood] => paracetamol (venous blood) [venous blood]